Pathway: Metabolic pathways - Pyrus x bretschneideri (Chinese white pear) (part 13 of 13)
KEGG pathway pxb01100
Organism: Pyrus x bretschneideri (Chinese white pear) (Eukaryotes > Plants > Eudicots > Rose family)
Derived from the reference map by orthology, which does not show that the pathway is active here.

[Further reactions]
Links Long-chain acyl-CoA and CoA. Long-chain acyl-CoA + H2O <=> Long-chain fatty acid + CoA (R09450, EC 3.1.2.2). Catalysed by acyl-coenzyme A thioesterase 1/2/4: 103932518, 103932519.
Leukotriene C4 <=> Leukotriene D4. Leukotriene C4 + H2O <=> Leukotriene D4 + L-Glutamate (R09875, EC 3.4.19.14). Catalysed by gamma-glutamyltranspeptidase / glutathione hydrolase / leukotriene-C4 hydrolase: 103943934, 103961666, 103966300.
Linamarin <=> Acetone cyanohydrin. Linamarin + H2O <=> Acetone cyanohydrin + beta-D-Glucose (R10040, EC 3.2.1.21). Catalysed by beta-glucosidase: 103928119, 103928851, 103930045, 103934975, 103937828, 103937829, 103937832, 103938932, 103940910, 103946635, 103947239, 103947735, 103947896, 103950099, 103954663, 103962458, 103963694, 108867268, 108867749; beta-glucosidase: 103929797, 103934646, 103934651, 103934659, 103935301, 103935302, 103938585, 103938586, 103946203, 103946210, 103958118, 103958128, 108865427; beta-glucosidase: 103939399, 103953667, 103966974, 103966991.
Very-long-chain (3R)-3-hydroxyacyl-CoA <=> Very-long-chain 3-oxoacyl-CoA. Very-long-chain (3R)-3-hydroxyacyl-CoA + NADP+ <=> Very-long-chain 3-oxoacyl-CoA + NADPH + H+ (R10826, EC 1.1.1.330). Catalysed by 17beta-estradiol 17-dehydrogenase / very-long-chain 3-oxoacyl-CoA reductase: 103949861, 103949862, 103949864.
Very-long-chain (3R)-3-hydroxyacyl-CoA <=> Very-long-chain trans-2,3-dehydroacyl-CoA. Very-long-chain (3R)-3-hydroxyacyl-CoA <=> Very-long-chain trans-2,3-dehydroacyl-CoA + H2O (R10827, EC 4.2.1.134). Catalysed by very-long-chain (3R)-3-hydroxyacyl-CoA dehydratase: 103948952, 103954176.
1-Phosphatidyl-1D-myo-inositol 3,5-bisphosphate <=> 1-Phosphatidyl-1D-myo-inositol 5-phosphate. 1-Phosphatidyl-1D-myo-inositol 3,5-bisphosphate + H2O <=> 1-Phosphatidyl-1D-myo-inositol 5-phosphate + Orthophosphate (R10928, EC 3.1.3.95). Catalysed by myotubularin-related protein 1/2: 103951724.
(S)-2-Aminobutanoate <=> 2-Oxobutanoate. (S)-2-Aminobutanoate + 2-Oxoglutarate <=> 2-Oxobutanoate + L-Glutamate (R10991, EC 2.6.1.42). Catalysed by branched-chain amino acid aminotransferase: 103929662, 103931259, 103934180, 103934193, 103934343, 103938255, 103951662, 103951671, 103967066, 103967076, 103967077.
(S)-2-Aminobutanoate <=> 2-Oxobutanoate. L-Alanine + 2-Oxobutanoate <=> Pyruvate + (S)-2-Aminobutanoate (R10992, EC 2.6.1.44). Catalysed by alanine-glyoxylate transaminase / (R)-3-amino-2-methylpropionate-pyruvate transaminase: 103928969, 103961176, 103962170.
(S)-2-Aminobutanoate <=> gamma-L-Glutamyl-L-2-aminobutyrate. ATP + L-Glutamate + (S)-2-Aminobutanoate <=> ADP + Orthophosphate + gamma-L-Glutamyl-L-2-aminobutyrate (R10993, EC 6.3.2.2). Catalysed by glutamate---cysteine ligase: 103941961, 103952188, 103954800, 103954817, 103954841.
gamma-L-Glutamyl-L-2-aminobutyrate <=> Ophthalmate. ATP + gamma-L-Glutamyl-L-2-aminobutyrate + Glycine <=> ADP + Orthophosphate + Ophthalmate (R10994, EC 6.3.2.3). Catalysed by glutathione synthase: 103928333, 103962902.
1-Phosphatidyl-1D-myo-inositol 3,5-bisphosphate <=> 1-Phosphatidyl-1D-myo-inositol 3-phosphate. 1-Phosphatidyl-1D-myo-inositol 3,5-bisphosphate + H2O <=> 1-Phosphatidyl-1D-myo-inositol 3-phosphate + Orthophosphate (R12124, EC 3.1.3.-). Catalysed by phosphatidylinositol 3,5-bisphosphate 5-phosphatase: 103930688, 103935318, 103948587, 103948604, 103950228, 103952563, 103959101, 103962281, 103967883.
Polyprenol <=> Dolichol. Dolichol + NADP+ <=> Polyprenol + NADPH + H+ (R12299, EC 1.3.1.94). Catalysed by 3-oxo-5-alpha-steroid 4-dehydrogenase 3 / polyprenol reductase: 103966945, 103967954.
Dolichol <=> Dolichyl phosphate. CTP + Dolichol <=> CDP + Dolichyl phosphate (R01018, EC 2.7.1.108). Catalysed by dolichol kinase: 103947697.
Dolichal <=> ditrans,polycis-Polyprenal. Dolichal + NADP+ <=> ditrans,polycis-Polyprenal + NADPH + H+ (R13444, EC 1.3.1.94). Catalysed by 3-oxo-5-alpha-steroid 4-dehydrogenase 3 / polyprenol reductase: 103966945, 103967954.
C22972 <=> C22966 + Hexadecanoic acid. C22972 + H2O <=> C22966 + Hexadecanoic acid (R12687, EC 3.-.-.-). Catalysed by GPI inositol-deacylase: 103959680, 103960942.
C22966 <=> C22967. C22966 + H2O <=> C22967 + Unsaturated fatty acid (R13395, EC 3.1.1.-). Catalysed by post-GPI attachment to proteins factor 3: 103933306, 103942069, 103956245, 103960519.
Daidzin <=> Daidzein. Daidzin + H2O <=> Daidzein + beta-D-Glucose (R13051, EC 3.2.1.21). Catalysed by beta-glucosidase: 103929797, 103934646, 103934651, 103934659, 103935301, 103935302, 103938585, 103938586, 103946203, 103946210, 103958118, 103958128, 108865427; beta-glucosidase: 103939399, 103953667, 103966974, 103966991.
Acyl-[acyl-carrier protein] + Malonyl-[acyl-carrier protein] <=> 3-Oxoacyl-[acyl-carrier protein] + CO2 + Acyl-carrier protein (R02768, EC 2.3.1.179). Catalysed by 3-oxoacyl-[acyl-carrier-protein] synthase II: 103929272, 103929674, 103933899, 103937301, 103949258, 103950242, 103951262, 103955020.

[Other genes on the map]
103936999: cytochrome b-c1 complex subunit Rieske-4, mitochondrial-like [K00411; EC 7.1.1.8]
103944762: cytochrome b-c1 complex subunit Rieske-4, mitochondrial-like isoform X1 [K00411; EC 7.1.1.8]
103950397: cytochrome b-c1 complex subunit Rieske-4, mitochondrial-like [K00411; EC 7.1.1.8]
103966593: cytochrome b-c1 complex subunit Rieske-4, mitochondrial-like [K00411; EC 7.1.1.8]
103959656: cytochrome c1-2, heme protein, mitochondrial-like [K00413]
103960918: cytochrome c1-2, heme protein, mitochondrial [K00413]
103935580: cytochrome b-c1 complex subunit 6-like [K00416]
103945251: cytochrome b-c1 complex subunit 6-like [K00416]
103958005: cytochrome b-c1 complex subunit 6-like [K00416]
103927566: cytochrome b-c1 complex subunit 7-2 [K00417]
103937098: cytochrome b-c1 complex subunit 7-2 [K00417]
103929460: cytochrome b-c1 complex subunit 9-like isoform X2 [K00419]
103956418: cytochrome b-c1 complex subunit 9-like [K00419]
103956713: cytochrome b-c1 complex subunit 9-like [K00419]
103963613: cytochrome b-c1 complex subunit 9-like isoform X2 [K00419]
103926618: ATPase 11, plasma membrane-type-like [K01535; EC 7.1.2.1]
103926622: ATPase 11, plasma membrane-type-like [K01535; EC 7.1.2.1]
103927439: ATPase 9, plasma membrane-type [K01535; EC 7.1.2.1]
103928497: plasma membrane ATPase 1-like [K01535; EC 7.1.2.1]
103931136: plasma membrane ATPase 4 isoform X1 [K01535; EC 7.1.2.1]
103933849: ATPase 8, plasma membrane-type [K01535; EC 7.1.2.1]
103933853: ATPase 8, plasma membrane-type [K01535; EC 7.1.2.1]
103935396: ATPase 11, plasma membrane-type-like [K01535; EC 7.1.2.1]
103938711: plasma membrane ATPase 4-like [K01535; EC 7.1.2.1]
103940029: plasma membrane ATPase 1-like isoform X1 [K01535; EC 7.1.2.1]
103942434: plasma membrane ATPase 1-like [K01535; EC 7.1.2.1]
103953576: plasma membrane ATPase 4-like [K01535; EC 7.1.2.1]
103955945: ATPase 8, plasma membrane-type-like [K01535; EC 7.1.2.1]
103957576: ATPase 5, plasma membrane-type-like [K01535; EC 7.1.2.1]
103958768: ATPase 11, plasma membrane-type [K01535; EC 7.1.2.1]
108865323: ATP synthase subunit b', chloroplastic-like [K02109]
108866467: ATP synthase subunit b', chloroplastic-like [K02109]
108867205: ATP synthase subunit b', chloroplastic-like [K02109]
103931335: ATP synthase delta chain, chloroplastic-like [K02113]
103931944: ATP synthase delta chain, chloroplastic-like [K02113]
103964248: uncharacterized protein LOC103964248 [K02113]
103931021: ATP synthase gamma chain, chloroplastic-like [K02115]
103946845: ATP synthase gamma chain, chloroplastic-like [K02115]
103948177: ATP synthase gamma chain, chloroplastic [K02115]
103950613: ATP synthase gamma chain, chloroplastic-like [K02115]
108866220: uncharacterized protein LOC108866220 [K02132]
103939336: ATP synthase subunit beta, mitochondrial [K02133; EC 7.1.2.2]
103947063: ATP synthase subunit beta, mitochondrial-like [K02133; EC 7.1.2.2]
103948276: ATP synthase subunit beta, mitochondrial [K02133; EC 7.1.2.2]
103961763: ATP synthase subunit beta, mitochondrial-like [K02133; EC 7.1.2.2]
103959068: ATP synthase subunit delta', mitochondrial-like [K02134]
103960231: ATP synthase subunit delta', mitochondrial-like [K02134]
103961079: ATP synthase subunit delta', mitochondrial-like [K02134]
103964885: ATP synthase subunit delta', mitochondrial-like [K02134]
103926828: ATP synthase subunit epsilon, mitochondrial-like [K02135]
103931734: ATP synthase subunit epsilon, mitochondrial-like [K02135]
103930672: ATP synthase subunit gamma, mitochondrial-like [K02136]
103937693: ATP synthase subunit gamma, mitochondrial [K02136]
103945876: ATP synthase subunit O, mitochondrial-like [K02137]
103954865: ATP synthase subunit O, mitochondrial-like [K02137]
103926644: ATP synthase subunit d, mitochondrial-like [K02138]
103966649: ATP synthase subunit d, mitochondrial [K02138]
103936325: uncharacterized protein LOC103936325 [K02140]
103943953: uncharacterized protein LOC103943953 [K02140]
103957153: uncharacterized protein LOC103957153 [K02140]
103960477: uncharacterized protein LOC103960477 [K02140]
103951486: V-type proton ATPase subunit H [K02144]
103937154: V-type proton ATPase catalytic subunit A [K02145; EC 7.1.2.2]
103967672: V-type proton ATPase catalytic subunit A [K02145; EC 7.1.2.2]
103934832: V-type proton ATPase subunit d2-like [K02146]
103938751: V-type proton ATPase subunit d2 [K02146]
103932581: V-type proton ATPase subunit B2 [K02147]
103946613: V-type proton ATPase subunit B2 [K02147]
103966580: V-type proton ATPase subunit C [K02148]
103931747: V-type proton ATPase subunit D-like [K02149]
103941529: V-type proton ATPase subunit D-like [K02149]
103928880: V-type proton ATPase subunit E [K02150]
103930234: V-type proton ATPase subunit E2 [K02150]
103943733: V-type proton ATPase subunit E-like [K02150]
103960188: V-type proton ATPase subunit E2-like [K02150]
103960210: V-type proton ATPase subunit E2-like [K02150]
103954399: V-type proton ATPase subunit F [K02151]
103926899: V-type proton ATPase subunit G1-like [K02152]
103934807: V-type proton ATPase subunit G1-like [K02152]
103937538: V-type proton ATPase subunit G1-like [K02152]
103937540: V-type proton ATPase subunit G1-like [K02152]
103940623: V-type proton ATPase subunit G 1-like isoform X2 [K02152]
103952565: V-type proton ATPase subunit G-like [K02152]
103962282: V-type proton ATPase subunit G-like [K02152]
103927007: V-type proton ATPase subunit e1-like [K02153]
103935595: V-type proton ATPase subunit e1-like [K02153]
103945274: V-type proton ATPase subunit e1-like [K02153]
103948260: V-type proton ATPase subunit e1-like [K02153]
103951430: V-type proton ATPase subunit e1 [K02153]
103938301: V-type proton ATPase subunit a1-like [K02154]
103942738: V-type proton ATPase subunit a3-like [K02154]
103943774: V-type proton ATPase subunit a1-like [K02154]
103943782: V-type proton ATPase subunit a1-like [K02154]
103948899: V-type proton ATPase subunit a1-like isoform X1 [K02154]
103962064: V-type proton ATPase subunit a3 [K02154]
103962083: V-type proton ATPase subunit a3-like [K02154]
103928202: V-type proton ATPase 16 kDa proteolipid subunit-like [K02155]
103930112: V-type proton ATPase 16 kDa proteolipid subunit-like [K02155]
103930960: V-type proton ATPase 16 kDa proteolipid subunit-like [K02155]
103937419: V-type proton ATPase subunit c4-like [K02155]
103940309: V-type proton ATPase 16 kDa proteolipid subunit-like [K02155]
103966723: V-type proton ATPase 16 kDa proteolipid subunit-like [K02155]
103966944: V-type proton ATPase 16 kDa proteolipid subunit [K02155]
103967949: V-type proton ATPase 16 kDa proteolipid subunit [K02155]
108866815: V-type proton ATPase 16 kDa proteolipid subunit 2-like [K02155]
108868293: V-type proton ATPase 16 kDa proteolipid subunit-like [K02155]
103946187: cytochrome c oxidase assembly protein COX11, mitochondrial-like [K02258]
103952127: cytochrome c oxidase assembly protein COX11, mitochondrial-like [K02258]
103933133: cytochrome c oxidase copper chaperone 2-like [K02260]
103947617: cytochrome c oxidase copper chaperone 2 [K02260]
103935049: uncharacterized protein LOC103935049 [K02261]
103926574: cytochrome c oxidase subunit 5b-2, mitochondrial [K02265]
103927556: cytochrome c oxidase subunit 5b-1, mitochondrial-like [K02265]
103939294: cytochrome c oxidase subunit 5b-1, mitochondrial-like [K02265]
103937671: cytochrome c oxidase subunit 6a, mitochondrial-like [K02266]
103937676: cytochrome c oxidase subunit 6a, mitochondrial-like [K02266]
103945721: cytochrome c oxidase subunit 6a, mitochondrial-like [K02266]
103945734: cytochrome c oxidase subunit 6a, mitochondrial-like [K02266]
103945742: cytochrome c oxidase subunit 6a, mitochondrial-like [K02266]
103964657: cytochrome c oxidase subunit 6a, mitochondrial-like [K02266]
103940666: cytochrome c oxidase subunit 6b-2 [K02267]
103962120: cytochrome c oxidase subunit 6b-1-like isoform X1 [K02267]
103927331: plastocyanin [K02638]
103939427: ferredoxin, root R-B1-like [K02639]
103940371: ferredoxin-like [K02639]
103946316: ferredoxin, leaf L-A-like [K02639]
103954234: ferredoxin, root R-B1-like [K02639]
103959224: uncharacterized protein LOC103959224 [K02639]
103965725: uncharacterized protein LOC103965725 [K02639]
103967450: uncharacterized protein LOC103967450 [K02639]
103936295: ferredoxin--NADP reductase, root isozyme, chloroplastic-like [K02641; EC 1.18.1.2]
103952374: ferredoxin--NADP reductase, root isozyme, chloroplastic [K02641; EC 1.18.1.2]
103953478: ferredoxin--NADP reductase, leaf isozyme, chloroplastic [K02641; EC 1.18.1.2]
103967810: ferredoxin--NADP reductase, leaf isozyme, chloroplastic-like [K02641; EC 1.18.1.2]
103935974: photosystem I reaction center subunit II, chloroplastic-like [K02692]
103956623: photosystem I reaction center subunit II, chloroplastic-like [K02692]
103960252: photosystem I reaction center subunit IV B, chloroplastic [K02693]
103945111: photosystem I reaction center subunit III, chloroplastic [K02694]
103961116: photosystem I reaction center subunit III, chloroplastic-like [K02694]
103930429: photosystem I reaction center subunit VI-2, chloroplastic-like [K02695]
103930446: photosystem I reaction center subunit VI-2, chloroplastic-like [K02695]
103944859: photosystem I reaction center subunit VI-2, chloroplastic [K02695]
103952396: photosystem I reaction center subunit psaK, chloroplastic-like [K02698]
103966064: photosystem I reaction center subunit psaK, chloroplastic-like [K02698]
103930397: photosystem I reaction center subunit XI, chloroplastic [K02699]
103933402: photosystem I reaction center subunit N, chloroplastic-like [K02701]
103963155: photosystem I reaction center subunit N, chloroplastic-like [K02701]
103933926: oxygen-evolving enhancer protein 1, chloroplastic-like [K02716]
103933944: oxygen-evolving enhancer protein 1, chloroplastic-like [K02716]
103965174: oxygen-evolving enhancer protein 1, chloroplastic [K02716]
103967609: oxygen-evolving enhancer protein 1, chloroplastic [K02716]
103928559: psbP-like protein 1, chloroplastic isoform X1 [K02717]
103930010: psbP-like protein 1, chloroplastic [K02717]
103947401: oxygen-evolving enhancer protein 2, chloroplastic-like [K02717]
103948373: psbP-like protein 1, chloroplastic isoform X2 [K02717]
103965639: oxygen-evolving enhancer protein 2, chloroplastic-like [K02717]
103946003: photosystem II reaction center W protein, chloroplastic-like [K02721]
103957316: photosystem II reaction center W protein, chloroplastic-like [K02721]
103926797: photosystem II core complex proteins psbY, chloroplastic-like [K02723]
103949857: photosystem II core complex proteins psbY, chloroplastic [K02723]
103936181: photosystem II 10 kDa polypeptide, chloroplastic-like [K03541]
103951972: photosystem II 10 kDa polypeptide, chloroplastic-like [K03541]
103940303: photosystem II 22 kDa protein, chloroplastic [K03542]
103927577: V-type proton ATPase subunit c''2 [K03661]
103942124: external alternative NAD(P)H-ubiquinone oxidoreductase B3, mitochondrial-like [K03885; EC 1.6.5.9]
103945063: internal alternative NAD(P)H-ubiquinone oxidoreductase A1, mitochondrial-like [K03885; EC 1.6.5.9]
103964118: external alternative NAD(P)H-ubiquinone oxidoreductase B2, mitochondrial-like isoform X1 [K03885; EC 1.6.5.9]
103966280: internal alternative NAD(P)H-ubiquinone oxidoreductase A1, mitochondrial-like isoform X1 [K03885; EC 1.6.5.9]
103945762: NADH dehydrogenase [ubiquinone] iron-sulfur protein 4, mitochondrial-like [K03937]
103951264: NADH dehydrogenase [ubiquinone] iron-sulfur protein 4, mitochondrial-like [K03937]
103952658: NADH dehydrogenase [ubiquinone] iron-sulfur protein 4, mitochondrial [K03937]
103963992: NADH dehydrogenase [ubiquinone] iron-sulfur protein 4, mitochondrial-like [K03937]
103928432: NADH dehydrogenase [ubiquinone] iron-sulfur protein 5-B [K03938]
103943292: NADH dehydrogenase [ubiquinone] iron-sulfur protein 6, mitochondrial [K03939]
103930242: NADH dehydrogenase [ubiquinone] 1 alpha subcomplex subunit 1 [K03945]
103927003: NADH dehydrogenase [ubiquinone] 1 alpha subcomplex subunit 2-like [K03946]
103935598: NADH dehydrogenase [ubiquinone] 1 alpha subcomplex subunit 2-like [K03946]
103951425: NADH dehydrogenase [ubiquinone] 1 alpha subcomplex subunit 2-like [K03946]
103937639: probable NADH dehydrogenase [ubiquinone] 1 alpha subcomplex subunit 5, mitochondrial [K03949]
103958202: probable NADH dehydrogenase [ubiquinone] 1 alpha subcomplex subunit 5, mitochondrial [K03949]
103964340: probable NADH dehydrogenase [ubiquinone] 1 alpha subcomplex subunit 5, mitochondrial [K03949]
103966152: probable NADH dehydrogenase [ubiquinone] 1 alpha subcomplex subunit 5, mitochondrial [K03949]
103966162: probable NADH dehydrogenase [ubiquinone] 1 alpha subcomplex subunit 5, mitochondrial [K03949]
103952083: NADH dehydrogenase [ubiquinone] 1 alpha subcomplex subunit 6-like [K03950]
103961871: NADH dehydrogenase [ubiquinone] 1 alpha subcomplex subunit 6-like [K03950]
103937718: NADH dehydrogenase [ubiquinone] 1 alpha subcomplex subunit 8-B-like [K03952]
103943601: NADH dehydrogenase [ubiquinone] 1 alpha subcomplex subunit 8-B-like [K03952]
103958538: NADH dehydrogenase [ubiquinone] 1 alpha subcomplex subunit 8-B-like [K03952]
103964114: NADH dehydrogenase [ubiquinone] 1 alpha subcomplex subunit 8-B-like [K03952]
103927971: NADH dehydrogenase [ubiquinone] 1 alpha subcomplex subunit 9, mitochondrial-like [K03953]
103959929: NADH dehydrogenase [ubiquinone] 1 alpha subcomplex subunit 9, mitochondrial isoform X1 [K03953]
103931829: acyl carrier protein 1, mitochondrial [K03955]
103931905: acyl carrier protein 2, mitochondrial-like [K03955]
103932468: acyl carrier protein 2, mitochondrial-like [K03955]
103932479: acyl carrier protein 2, mitochondrial-like [K03955]
103944150: acyl carrier protein 2, mitochondrial-like [K03955]
103951839: acyl carrier protein 2, mitochondrial-like [K03955]
103955438: acyl carrier protein 2, mitochondrial-like [K03955]
103963727: acyl carrier protein 3, mitochondrial [K03955]
103943138: NADH dehydrogenase [ubiquinone] 1 beta subcomplex subunit 7 [K03963]
103937079: NADH dehydrogenase [ubiquinone] 1 beta subcomplex subunit 9-like [K03965]
103966938: NADH dehydrogenase [ubiquinone] 1 beta subcomplex subunit 9-like isoform X1 [K03965]
103938780: NADH dehydrogenase [ubiquinone] 1 beta subcomplex subunit 10-B-like [K03966]
103950652: NADH dehydrogenase [ubiquinone] 1 beta subcomplex subunit 10-B-like [K03966]
103926969: glycosylphosphatidylinositol anchor attachment 1 protein-like [K05289]
103959731: glycosylphosphatidylinositol anchor attachment 1 protein-like [K05289]
103965799: glycosylphosphatidylinositol anchor attachment 1 protein-like [K05289]
103961340: putative GPI-anchor transamidase [K05290]
103927690: GPI transamidase component PIG-S-like [K05291]
103942631: GPI transamidase component PIG-S-like [K05291]
103960011: GPI transamidase component PIG-S-like [K05291]
103927048: GPI transamidase component PIG-T-like isoform X1 [K05292]
103934592: LOW QUALITY PROTEIN: phosphatidylinositol glycan anchor biosynthesis class U protein-like [K05293]
103928188: cytochrome c [K08738]
103947953: cytochrome c [K08738]
103933129: photosynthetic NDH subunit of lumenal location 3, chloroplastic-like [K08901]
103943177: photosynthetic NDH subunit of lumenal location 3, chloroplastic-like [K08901]
103946577: photosynthetic NDH subunit of lumenal location 3, chloroplastic-like [K08901]
103948750: photosynthetic NDH subunit of lumenal location 3, chloroplastic-like [K08901]
103956260: oxygen-evolving enhancer protein 3-2, chloroplastic [K08901]
103947836: photosystem II repair protein PSB27-H1, chloroplastic [K08902]
103927965: photosystem II reaction center PSB28 protein, chloroplastic-like [K08903]
103959875: photosystem II reaction center Psb28 protein-like [K08903]
103938417: photosystem I reaction center subunit V, chloroplastic-like [K08905]
103967572: photosystem I reaction center subunit V, chloroplastic-like [K08905]
103945146: cytochrome c6, chloroplastic-like [K08906]
103965090: cytochrome c6, chloroplastic-like [K08906]
103926626: chlorophyll a-b binding protein 6, chloroplastic-like [K08907]
103966631: chlorophyll a-b binding protein 6, chloroplastic [K08907]
103929687: chlorophyll a-b binding protein, chloroplastic [K08908]
103961459: chlorophyll a-b binding protein, chloroplastic [K08908]
103931352: chlorophyll a-b binding protein P4, chloroplastic [K08910]
103958702: chlorophyll a-b binding protein P4, chloroplastic-like [K08910]
103950058: photosystem I chlorophyll a/b-binding protein 5, chloroplastic-like [K08911]
103951255: chlorophyll a-b binding protein of LHCII type 1 [K08912]
103951337: chlorophyll a-b binding protein of LHCII type 1-like [K08912]
103953090: chlorophyll a-b binding protein of LHCII type 1-like [K08912]
103956843: chlorophyll a-b binding protein of LHCII type 1-like [K08912]
103964906: chlorophyll a-b binding protein of LHCII type 1-like [K08912]
103965945: chlorophyll a-b binding protein of LHCII type 1-like [K08912]
103965954: chlorophyll a-b binding protein of LHCII type 1-like [K08912]
103965963: chlorophyll a-b binding protein of LHCII type 1-like [K08912]
103935439: chlorophyll a-b binding protein 151, chloroplastic [K08913]
103955064: chlorophyll a-b binding protein 151, chloroplastic-like [K08913]
103927393: chlorophyll a-b binding protein 13, chloroplastic [K08914]
103934433: chlorophyll a-b binding protein 13, chloroplastic [K08914]
103936594: chlorophyll a-b binding protein CP29.1, chloroplastic-like [K08915]
103937518: chlorophyll a-b binding protein CP29.3, chloroplastic-like [K08915]
103958686: chlorophyll a-b binding protein CP29.3, chloroplastic-like [K08915]
103966344: chlorophyll a-b binding protein CP29.1, chloroplastic [K08915]
103956592: chlorophyll a-b binding protein CP26, chloroplastic-like [K08916]
103959998: chlorophyll a-b binding protein CP26, chloroplastic-like [K08916]
103952579: chlorophyll a-b binding protein CP24 10A, chloroplastic-like [K08917]
103967973: chlorophyll a-b binding protein CP24 10A, chloroplastic [K08917]
103958977: delta(12)-fatty-acid desaturase FAD2 [K10256; EC 1.14.19.6, 1.14.19.22]
103963937: delta(12)-fatty-acid desaturase FAD2-like [K10256; EC 1.14.19.6, 1.14.19.22]
103964864: delta(12)-fatty-acid desaturase FAD2-like [K10256; EC 1.14.19.6, 1.14.19.22]
103943299: probable NADH dehydrogenase [ubiquinone] 1 alpha subcomplex subunit 12 [K11352]
103951510: probable NADH dehydrogenase [ubiquinone] 1 alpha subcomplex subunit 12 [K11352]
103952228: NADH dehydrogenase [ubiquinone] 1 alpha subcomplex subunit 13-B [K11353]
103955336: NADH dehydrogenase [ubiquinone] 1 alpha subcomplex subunit 13-A [K11353]
103961783: chlorophyll a-b binding protein of LHCII type 1 [K14172]
103932944: photosystem I subunit O-like [K14332]
103932947: photosystem I subunit O-like [K14332]
103936460: photosystem I subunit O-like isoform X1 [K14332]
103963837: photosystem I subunit O-like [K14332]
103952576: alpha-(1,4)-fucosyltransferase-like [K14412; EC 2.4.1.65]
103967942: alpha-(1,4)-fucosyltransferase-like [K14412; EC 2.4.1.65]
103950813: beta-1,3-galactosyltransferase GALT1 [K14413; EC 2.4.1.-]
103929220: probable isoprenylcysteine alpha-carbonyl methylesterase ICMEL1 [K15889; EC 3.1.1.-]
103946894: probable isoprenylcysteine alpha-carbonyl methylesterase ICMEL1 isoform X1 [K15889; EC 3.1.1.-]
103947783: isoprenylcysteine alpha-carbonyl methylesterase ICME-like [K15889; EC 3.1.1.-]
103960289: probable isoprenylcysteine alpha-carbonyl methylesterase ICMEL2 [K15889; EC 3.1.1.-]
103933397: putative membrane-bound O-acyltransferase C24H6.01c [K25162]
103946394: putative membrane-bound O-acyltransferase C24H6.01c [K25162]

[Modules complete in this genome]
Lysine biosynthesis, DAP aminotransferase pathway, aspartate => lysine (M00527)
Tocopherol/tocotorienol biosynthesis, homogentisate + phytyl/geranylgeranyl-PP => tocopherol/tocotorienol (M00112)
Jasmonic acid biosynthesis (M00113)
Valine/isoleucine biosynthesis, pyruvate => valine / 2-oxobutanoate => isoleucine (M00019)
Serine biosynthesis, glycerate-3P => serine (M00020)
Cysteine biosynthesis, serine => cysteine (M00021)
Tryptophan biosynthesis, chorismate => tryptophan (M00023)
GABA (gamma-Aminobutyrate) shunt (M00027)
Riboflavin biosynthesis, plants and bacteria, GTP => riboflavin/FMN/FAD (M00125)
Tetrahydrofolate biosynthesis, GTP => THF (M00126)
Ethylene biosynthesis, methionine => ethylene (M00368)
Histidine biosynthesis, PRPP => histidine (M00026)
Ornithine biosynthesis, glutamate => ornithine (M00028)
Pyrimidine degradation, uracil => beta-alanine, thymine => 3-aminoisobutanoate (M00046)
Guanine ribonucleotide biosynthesis, IMP => GDP,GTP (M00050)
Pyrimidine ribonucleotide biosynthesis, UMP => UDP/UTP,CDP/CTP (M00052)
Inositol phosphate metabolism, Ins(1,3,4)P3 => phytate (M00132)
Polyamine biosynthesis, arginine => ornithine => putrescine (M00134)
Deoxyribonucleotide biosynthesis, ADP/GDP/CDP/UDP => dATP/dGTP/dCTP/dUTP (M00053)
Methionine salvage pathway (M00034)
Leucine degradation, leucine => acetoacetate + acetyl-CoA (M00036)
Tyrosine biosynthesis, chorismate => arogenate => tyrosine (M00040)
beta-Oxidation, acyl-CoA synthesis (M00086)
Flavanone biosynthesis, phenylalanine => naringenin (M00137)
Flavonoid biosynthesis, naringenin => pelargonidin (M00138)
Monolignol biosynthesis, phenylalanine/tyrosine => monolignol (M00039)
Tyrosine degradation, tyrosine => homogentisate (M00044)
Castasterone biosynthesis, plants, campesterol => castasterone (M00371)
Citrate cycle, first carbon oxidation, oxaloacetate => 2-oxoglutarate (M00010)
Glyoxylate cycle (M00012)
PRPP biosynthesis, ribose-5P => PRPP (M00005)
Pentose phosphate pathway, oxidative phase, glucose-6P => ribulose-5P (M00006)
Abscisic acid biosynthesis, plants, 9'-cis-neoxanthin/9-cis-violaxanthin => abscisic acid (M00372)
Ascorbate biosynthesis, plants, fructose-6P => ascorbate (M00114)
NAD biosynthesis, aspartate => quinolinate => NAD (M00115)
Glutathione biosynthesis, glutamate => glutathione (M00118)
Fatty acid elongation in endoplasmic reticulum (M00415)
Proline biosynthesis, glutamate => proline (M00015)
Methionine biosynthesis, aspartate => homoserine => methionine (M00017)
Threonine biosynthesis, aspartate => homoserine => threonine (M00018)
Biotin biosynthesis, pimeloyl-ACP/CoA => biotin (M00123)
Lycopene biosynthesis, geranylgeranyl-PP => lycopene (M00097)
Acylglycerol degradation (M00098)
Sphingosine biosynthesis (M00099)
Sphingosine degradation (M00100)
C4-dicarboxylic acid cycle, phosphoenolpyruvate carboxykinase type (M00170)
C4-dicarboxylic acid cycle, NAD - malic enzyme type (M00171)
C4-dicarboxylic acid cycle, NADP - malic enzyme type (M00172)
UDP-Glc biosynthesis, Glc => UDP-Glc (M00549)
Betaine biosynthesis, choline => betaine (M00555)
Glycine cleavage system (M00621)
Assimilatory nitrate reduction, nitrate => ammonia (M00531)
N-glycosylation by oligosaccharyltransferase (M00072)
N-glycan precursor trimming (M00073)
Isoleucine biosynthesis, threonine => 2-oxobutanoate => isoleucine (M00570)
Pectin degradation (M00081)
Fatty acid biosynthesis, initiation (M00082)
Fatty acid biosynthesis, elongation (M00083)
CAM (Crassulacean acid metabolism), dark (M00168)
Pyruvate oxidation, pyruvate => acetyl-CoA (M00307)
beta-Oxidation (M00087)
Triacylglycerol biosynthesis (M00089)
Phosphatidylethanolamine (PE) biosynthesis, ethanolamine => PE (M00092)
Ceramide biosynthesis (M00094)
CAM (Crassulacean acid metabolism), light (M00169)
Arginine biosynthesis, ornithine => arginine (M00844)
Glycogen biosynthesis, glucose-1P => glycogen/starch (M00854)
Lipoic acid biosynthesis, plants and bacteria, octanoyl-ACP => dihydrolipoyl-E2/H (M00881)
Lipoic acid biosynthesis, eukaryotes, octanoyl-ACP => dihydrolipoyl-H (M00882)
UDP-GlcNAc biosynthesis, eukaryotes, Fru-6P => UDP-GlcNAc (M00892)
Phenylalanine biosynthesis, chorismate => arogenate => phenylalanine (M00910)
Pyrimidine deoxyribonucleotide biosynthesis, UDP => dTTP (M00938)
Gibberellin A12 biosynthesis, plants, GAPP => GA12 (M00927)
Proline degradation, proline => glutamate (M00970)
Proline metabolism (M00972)
Pyridoxal phosphate biosynthesis, R5P + glyceraldehyde-3P + glutamine => pyridoxal-P (M00916)
Thiamine biosynthesis, plants, AIR (+ NAD+) => TMP/thiamine/TPP (M00897)
Thiamine salvage pathway, HMP/HET => TMP (M00899)
Gibberellin A4/A1 biosynthesis, plants, GA12/GA53 => GA4/GA1 (M00928)
UDP-L-Ara biosynthesis, L-Ala => UDP-L-Ala (M00998)
GDP-L-Fuc biosynthesis, GDP-Man => GDP-L-Fuc (M01016)
UDP-Xyl/L-Ara biosynthesis, UDP-Glc => UDP-Xyl => UDP-L-Ala (M00997)
Lutein biosynthesis, plants, lycopene => lutein (M01040)
UDP-GlcA/GalA biosynthesis, UDP-Glc => UDP-GlcA => UDP-GalA (M00999)
Sulfoquinovosyldiacylglycerol (SQDG) biosynthesis, glucose-1P => SQDG (M01048)
UDP-L-Rha biosynthesis, UDP-Glc => UDP-L-Rha (M01021)
UDP-GlcA biosynthesis, myo-inositol => GlcA => UDP-GlcA (M00994)
Xanthophyll cycle (M01046)
UDP-GlcNAc biosynthesis, GlcNAc => UDP-GlcNAc (M01003)
GDP-Man biosynthesis, Man => GDP-Man (M01015)
Assimilatory sulfate reduction, plants, sulfate => H2S (M00987)
Zeaxanthin biosynthesis, lycopene => beta-carotene => zeaxanthin (M01045)
GDP-L-Fuc biosynthesis, L-Fuc => GDP-L-Fuc (M01001)
GDP-Man biosynthesis, Fru-6P => GDP-Man (M01000)

[Related pathways]
Glycolysis / Gluconeogenesis; Citrate cycle (TCA cycle); Pentose phosphate pathway; Pentose and glucuronate interconversions; Fructose and mannose metabolism; Galactose metabolism; Ascorbate and aldarate metabolism; Fatty acid biosynthesis; Fatty acid elongation; Fatty acid degradation; Cutin, suberine and wax biosynthesis; Steroid biosynthesis; Ubiquinone and other terpenoid-quinone biosynthesis; Oxidative phosphorylation; Photosynthesis; Photosynthesis - antenna proteins; Arginine biosynthesis; Purine metabolism; Caffeine metabolism; Pyrimidine metabolism; Alanine, aspartate and glutamate metabolism; Glycine, serine and threonine metabolism; Monobactam biosynthesis; Cysteine and methionine metabolism; Valine, leucine and isoleucine degradation; Valine, leucine and isoleucine biosynthesis; Lysine biosynthesis; Lysine degradation; Arginine and proline metabolism; Histidine metabolism; Tyrosine metabolism; Phenylalanine metabolism; Tryptophan metabolism; Phenylalanine, tyrosine and tryptophan biosynthesis; beta-Alanine metabolism; Taurine and hypotaurine metabolism; Phosphonate and phosphinate metabolism; Selenocompound metabolism; Cyanoamino acid metabolism; D-Amino acid metabolism; Glutathione metabolism; Starch and sucrose metabolism; N-Glycan biosynthesis; Other glycan degradation; Various types of N-glycan biosynthesis; Other types of O-glycan biosynthesis; Amino sugar and nucleotide sugar metabolism; Glycosaminoglycan degradation; Exopolysaccharide biosynthesis; Glycerolipid metabolism; Inositol phosphate metabolism; Glycosylphosphatidylinositol (GPI)-anchor biosynthesis; Glycerophospholipid metabolism; Ether lipid metabolism; Arachidonic acid metabolism; Linoleic acid metabolism; alpha-Linolenic acid metabolism; Sphingolipid metabolism; Glycosphingolipid biosynthesis - lacto and neolacto series; Glycosphingolipid biosynthesis - globo and isoglobo series; Glycosphingolipid biosynthesis - ganglio series; Pyruvate metabolism; Glyoxylate and dicarboxylate metabolism; Propanoate metabolism; Butanoate metabolism; C5-Branched dibasic acid metabolism; One carbon pool by folate; Carbon fixation by Calvin cycle; Thiamine metabolism; Riboflavin metabolism; Vitamin B6 metabolism; Nicotinate and nicotinamide metabolism; Pantothenate and CoA biosynthesis; Biotin metabolism; Lipoic acid metabolism; Folate biosynthesis; Porphyrin metabolism; Terpenoid backbone biosynthesis; Monoterpenoid biosynthesis; Diterpenoid biosynthesis; Brassinosteroid biosynthesis; Carotenoid biosynthesis; Zeatin biosynthesis; Sesquiterpenoid and triterpenoid biosynthesis; Nitrogen metabolism; Sulfur metabolism; Phenylpropanoid biosynthesis; Flavonoid biosynthesis; Anthocyanin biosynthesis; Isoflavonoid biosynthesis; Flavone and flavonol biosynthesis; Isoquinoline alkaloid biosynthesis; Tropane, piperidine and pyridine alkaloid biosynthesis; Betalain biosynthesis; Glucosinolate biosynthesis; Biosynthesis of various plant secondary metabolites; Biosynthesis of unsaturated fatty acids
